Arginine Biosynthesis in Thermoanaerobacter sp. X514
Subsystem of Thermoanaerobacter_sp._X514_SEED_model (yw595/SEED), a genome-scale metabolic model of Thermoanaerobacter sp. X514. It holds 8 reactions and 7 genes.

- 2-Oxoglutarate + N-Acetylornithine <=> L-Glutamate + 2-Acetamido-5-oxopentanoate in the cytosol. N2-Acetyl-L-ornithine:2-oxoglutarate aminotransferase (EC 2.6.1.11), encoded by peg.644.
- L-Glutamate + N-Acetylornithine <=> Ornithine + N-Acetyl-L-glutamate in the cytosol. N2-Acetyl-L-ornithine:L-glutamate N-acetyltransferase (EC 2.3.1.35), encoded by peg.642.
- Ornithine + Carbamoylphosphate => Phosphate + 2 H+ + Citrulline in the cytosol. Carbamoyl-phosphate:L-ornithine carbamoyltransferase (EC 2.1.3.3), encoded by peg.470.
- ATP + L-Aspartate + Citrulline <=> PPi + AMP + L-Argininosuccinate in the cytosol. L-Citrulline:L-aspartate ligase (AMP-forming) (EC 6.3.4.5), encoded by peg.647.
- L-Argininosuccinate <=> L-Arginine + Fumarate in the cytosol. N-(L-Argininosuccinate) arginie-lyase (EC 4.3.2.1), encoded by peg.648.
- ATP + H+ + N-Acetyl-L-glutamate <=> ADP + n-acetylglutamyl-phosphate in the cytosol. ATP:N-acetyl-L-glutamate 5-phosphotransferase (EC 2.7.2.8), encoded by peg.643.
- NADPH + n-acetylglutamyl-phosphate => NADP + Phosphate + 2-Acetamido-5-oxopentanoate in the cytosol. N-Acetyl-L-glutamate-5-semialdehyde:NADP+ 5-oxidoreductase (EC 1.2.1.38), encoded by peg.641.
- Acetyl-CoA + L-Glutamate => CoA + H+ + N-Acetyl-L-glutamate in the cytosol. Acetyl-CoA:L-glutamate N-acetyltransferase (EC 2.3.1.1), encoded by peg.642.